De Novo Triacylglycerol Biosynthesis TG(15:0/20:3(5Z,8Z,11Z)/22:2(13Z,16Z)) (SMP0089036, PW090055)

Organism: Rattus norvegicus
Category: Metabolic

Summary
A triglyceride (TG, triacylglycerol, TAG, or triacylglyceride) is an ester derived from glycerol and three fatty acids. Triglycerides are the main constituents of body fat in humans and other animals, as well as vegetable fat. They are also present in the blood to enable the bidirectional transference of adipose fat and blood glucose from the liver, and are a major component of human skin oils (Wikipedia). De novo biosynthesis of triglycerides is also known as the phosphatidic acid pathway, and it is mainly associated with the liver and adipose tissue. All membrane-localized enzymes are coloured dark green in the image. First, dihydroxyacetone phosphate (or glycerone phosphate) from glycolysis is used by the cytosolic enzyme glycerol-3-phosphate dehydrogenase [NAD(+)] to synthesize sn-glycerol 3-phosphate. Second, the mitochondrial outer membrane enzyme glycerol-3-phosphate acyltransferase esterifies an acyl-group to the sn-1 position of sn-glycerol 3-phosphate to form 1-acyl-sn-glycerol 3-phosphate (lysophosphatidic acid or LPA). The next three steps are localized to the endoplasmic reticulum membrane. The enzyme 1-acyl-sn-glycerol-3-phosphate acyltransferase converts LPA into phosphatidic acid (1,2-diacyl-sn-glycerol 3-phosphate) by esterifying an acyl-group to the sn-2 position of the glycerol backbone. Next, magnesium-dependent phosphatidate phosphatase catalyzes the conversion of phosphatidic acid into diacylglycerol. Last, the enzyme diacylglycerol O-acyltransferase synthesizes triacylglycerol from diacylglycerol and a fatty acyl-CoA.

Reactions
1. NADH + Dihydroxyacetone phosphate + Hydrogen Ion => NAD + Glycerol 3-phosphate; enzyme: Glycerol-3-phosphate dehydrogenase [NAD(+)], cytoplasmic (Gpd1l)
2. Pentadecanoyl-CoA + Glycerol 3-phosphate => Coenzyme A + LPA(15:0/0:0); enzyme: Glycerol-3-phosphate acyltransferase 2, mitochondrial (Gpat2)
3. Transport: LPA(15:0/0:0) [Mitochondrial Outer Membrane] => LPA(15:0/0:0) [Endoplasmic Reticulum Membrane]
4. LPA(15:0/0:0) + Meadoyl-CoA => Coenzyme A + PA(15:0/20:3(5Z,8Z,11Z)); enzyme: 1-acylglycerol-3-phosphate O-acyltransferase 1
5. Water + PA(15:0/20:3(5Z,8Z,11Z)) => DG(15:0/20:3(5Z,8Z,11Z)/0:0) + Phosphate; enzyme: Lipin 2
6. DG(15:0/20:3(5Z,8Z,11Z)/0:0) + Docosadienoyl-CoA => Coenzyme A + TG(15:0/20:3(5Z,8Z,11Z)/22:2(13Z,16Z)); enzyme: Diacylglycerol O-acyltransferase (Dgat1)

Linked pathways
Glycolysis via Dihydroxyacetone phosphate

Proteins
Glycerol-3-phosphate dehydrogenase [NAD(+)] (Gpd1l, D3ZAP9); Glycerol-3-phosphate acyltransferase 2, mitochondrial (Gpat2, D3ZI76); 1-acylglycerol-3-phosphate O-acyltransferase 1; Lipin 2; Diacylglycerol O-acyltransferase 1 (Dgat1, Q9ERM3)

Metabolites
Coenzyme A; DG(15:0/20:3(5Z,8Z,11Z)/0:0); Dihydroxyacetone phosphate; Docosadienoyl-CoA; Glycerol 3-phosphate; Hydrogen Ion; LPA(15:0/0:0); Meadoyl-CoA; NAD; NADH; PA(15:0/20:3(5Z,8Z,11Z)); Pentadecanoyl-CoA; Phosphate; TG(15:0/20:3(5Z,8Z,11Z)/22:2(13Z,16Z)); Water